Mycobacterium_fortuitum_subsp_fortuitum_DSM_46621 (opencobra/cobratoolbox): Biotin metabolism
Organism: Mycolicibacterium fortuitum
9 reactions and 9 genes.

reaction | equation | compartment | EC | gene rule | PMID
AOXSr: 8-amino-7-oxononanoate synthase | H+ + L-alanine + Pimeloyl-CoA <=> CO2 + CoA + 8-Amino-7-oxononanoate | cytosol | 2.3.1.47 | g.25575.CDS.659 | -
AMAOTr: adenosylmethionine-8-amino-7-oxononanoate transaminase | S-Adenosyl-L-methionine + 8-Amino-7-oxononanoate <=> S-Adenosyl-4-methylthio-2-oxobutanoate + 7,8-Diaminononanoate | cytosol | 2.6.1.62 | 1214102.3.peg.4003 or 1214102.3.peg.632 | -
DBTS: dethiobiotin synthase | CO2 + ATP + 7,8-Diaminononanoate => 3 H+ + phosphate + ADP + Dethiobiotin | cytosol | 6.3.3.3 | 1214102.3.peg.634 | -
BTS4: Biotin synthase | S-Adenosyl-L-methionine + Dethiobiotin + Sulfur => H+ + Biotin + 5-Deoxyadenosine + L-methionine | cytosol | 2.8.1.6 | 1214102.3.peg.5601 | -
AOXSr2: 8-amino-7-oxononanoate synthase (pimeloyl-ACP) | H+ + L-alanine + Pimeloyl-ACP <=> CO2 + acyl carrier protein + 8-Amino-7-oxononanoate | cytosol | 2.3.1.47 | 1214102.3.peg.633 | -
BSORx: Biotin sulfoxide reductase | NADH + H+ + d-biotin d-sulfoxide => H2O + NAD+ + Biotin | cytosol | - | g.25575.CDS.2694 | -
BSORy: Biotin sulfoxide reductase | H+ + NADPH + d-biotin d-sulfoxide => H2O + NADP+ + Biotin | cytosol | 1.-.-.- | g.25575.CDS.2694 | -
BTNCLi: biotin-carboxyl-carrier-protein:carbon-dioxide ligase (ADP-forming) | ATP + Bicarbonate + Holocarboxylase (biotin covalent bound to Lys residue of apoC) => H+ + phosphate + ADP + Carboxybiotin-carboxyl-carrier protein | cytosol | - | unknown genes and g.25575.CDS.1542 and g.25575.CDS.1542 | -
BTND1: biotinidase (biotin) | H2O + Biocytin => Biotin + L-lysinium(1+) | cytosol | 3.5.1.12 | g.25575.CDS.2612 | -